A KEGG organism pathway
Organism: Latilactobacillus graminis (Prokaryotes > Bacteria > Bacilli > Latilactobacillus)
Derived from the reference map by orthology, which does not show that the pathway is active here.

Reaction sequence 1:
(1) D-Glucose 1-phosphate <=> dTDP-glucose. dTTP + D-Glucose 1-phosphate <=> Diphosphate + dTDP-glucose (R02328, EC 2.7.7.24). Catalysed by glucose-1-phosphate thymidylyltransferase: rfbA (LG542_02145).
(2) dTDP-glucose <=> dTDP-4-oxo-6-deoxy-D-glucose. dTDP-glucose <=> dTDP-4-oxo-6-deoxy-D-glucose + H2O (R06513, EC 4.2.1.46). Catalysed by dTDP-glucose 4,6-dehydratase: rfbB (LG542_02160).
(3) dTDP-4-oxo-6-deoxy-D-glucose <=> dTDP-4-dehydro-beta-L-rhamnose (R06514, EC 5.1.3.13). Catalysed by dTDP-4-dehydrorhamnose 3,5-epimerase: rfbC (LG542_02155).
(4) dTDP-4-dehydro-beta-L-rhamnose <=> dTDP-L-rhamnose. dTDP-L-rhamnose + NADP+ <=> dTDP-4-dehydro-beta-L-rhamnose + NADPH + H+ (R02777, EC 1.1.1.133). Catalysed by dTDP-4-dehydrorhamnose reductase: rfbD (LG542_02180).

Reaction sequence 2:
(1) Dimethylallyl diphosphate + Isopentenyl diphosphate <=> Geranyl diphosphate. Dimethylallyl diphosphate + Isopentenyl diphosphate <=> Diphosphate + Geranyl diphosphate (R01658, EC 2.5.1.1). Catalysed by geranylgeranyl diphosphate synthase, type II: LG542_06255.
(2) Geranyl diphosphate + Isopentenyl diphosphate <=> trans,trans-Farnesyl diphosphate. Geranyl diphosphate + Isopentenyl diphosphate <=> Diphosphate + trans,trans-Farnesyl diphosphate (R02003, EC 2.5.1.10). Catalysed by geranylgeranyl diphosphate synthase, type II: LG542_06255.
(3) trans,trans-Farnesyl diphosphate + Isopentenyl diphosphate <=> Geranylgeranyl diphosphate. trans,trans-Farnesyl diphosphate + Isopentenyl diphosphate <=> Diphosphate + Geranylgeranyl diphosphate (R02061, EC 2.5.1.29). Catalysed by geranylgeranyl diphosphate synthase, type II: LG542_06255.

Reaction sequence 3 (genes listed for only part of it):
(1) Acetyl-CoA <=> Acetoacetyl-CoA. 2 Acetyl-CoA <=> CoA + Acetoacetyl-CoA (R00238, EC 2.3.1.9). Catalysed by acetyl-CoA C-acetyltransferase: LG542_02570.
(2) Acetoacetyl-CoA + Acetyl-CoA <=> (S)-3-Hydroxy-3-methylglutaryl-CoA. (S)-3-Hydroxy-3-methylglutaryl-CoA + CoA <=> Acetyl-CoA + H2O + Acetoacetyl-CoA (R01978, EC 2.3.3.10). Catalysed by hydroxymethylglutaryl-CoA synthase: LG542_02580.
(3) (S)-3-Hydroxy-3-methylglutaryl-CoA <=> (R)-Mevalonate. Reaction R02082. No gene is listed for this step.
(4) (R)-Mevalonate <=> (R)-5-Phosphomevalonate. ATP + (R)-Mevalonate <=> ADP + (R)-5-Phosphomevalonate (R02245, EC 2.7.1.36). Catalysed by mevalonate kinase: mvk (LG542_04740).
(5) (R)-5-Phosphomevalonate <=> (R)-5-Diphosphomevalonate. ATP + (R)-5-Phosphomevalonate <=> ADP + (R)-5-Diphosphomevalonate (R03245, EC 2.7.4.2). Catalysed by phosphomevalonate kinase: LG542_04730.
(6) (R)-5-Diphosphomevalonate <=> Isopentenyl diphosphate. ATP + (R)-5-Diphosphomevalonate <=> ADP + Orthophosphate + Isopentenyl diphosphate + CO2 (R01121, EC 4.1.1.33). Catalysed by diphosphomevalonate decarboxylase: mvaD (LG542_04735).
(7) Isopentenyl diphosphate <=> Dimethylallyl diphosphate (R01123, EC 5.3.3.2). Catalysed by isopentenyl-diphosphate Delta-isomerase: LG542_04725.

Further reactions:
(S)-3-Hydroxy-3-methylglutaryl-CoA <=> (R)-Mevalonate. (R)-Mevalonate + CoA + 2 NAD+ <=> (S)-3-Hydroxy-3-methylglutaryl-CoA + 2 NADH + 2 H+ (R02081, EC 1.1.1.88). Catalysed by hydroxymethylglutaryl-CoA reductase: LG542_02575.
Pyruvate <=> (S)-2-Acetolactate. (S)-2-Acetolactate + CO2 <=> 2 Pyruvate (R00226, EC 2.2.1.6). Catalysed by acetolactate synthase I/II/III large subunit: alsS (LG542_05060).
2-Oxobutanoate <=> (S)-2-Aceto-2-hydroxybutanoate. Pyruvate + 2-Oxobutanoate <=> (S)-2-Aceto-2-hydroxybutanoate + CO2 (R08648, EC 2.2.1.6). Catalysed by acetolactate synthase I/II/III large subunit: alsS.
Coproporphyrinogen III <=> Protoporphyrinogen IX. Coproporphyrinogen III + 2 S-Adenosyl-L-methionine <=> Protoporphyrinogen IX + 2 CO2 + 2 L-Methionine + 2 5'-Deoxyadenosine (R06895, EC 1.3.98.3). Catalysed by oxygen-independent coproporphyrinogen III oxidase: LG542_03735.
Protoporphyrin <=> Heme. Protoporphyrin + Fe2+ <=> Heme + 2 H+ (R00310, EC 4.98.1.1). Catalysed by protoporphyrin/coproporphyrin ferrochelatase: LG542_06785.
2-Phosphoglycolate <=> Glycolate. 2-Phosphoglycolate + H2O <=> Glycolate + Orthophosphate (R01334, EC 3.1.3.18). Catalysed by phosphoglycolate phosphatase: LG542_00110.
Glycine <=> L-Serine. 5,10-Methylenetetrahydrofolate + Glycine + H2O <=> Tetrahydrofolate + L-Serine (R00945, EC 2.1.2.1). Catalysed by glycine hydroxymethyltransferase: LG542_04080.
Glycine <=> Ammonia. Glycine + Tetrahydrofolate + NAD+ <=> 5,10-Methylenetetrahydrofolate + Ammonia + CO2 + NADH + H+ (R01221, EC 1.4.1.27). Catalysed by dihydrolipoyl dehydrogenase: lpdA (LG542_05555).
5-Amino-6-(5'-phospho-D-ribitylamino)uracil <=> 5-Amino-6-(1-D-ribitylamino)uracil. 5-Amino-6-(5'-phospho-D-ribitylamino)uracil + H2O <=> 5-Amino-6-(1-D-ribitylamino)uracil + Orthophosphate (R07280, EC 3.1.3.104). Catalysed by 5-amino-6-(5-phospho-D-ribitylamino)uracil phosphatase: LG542_04705.
Riboflavin <=> FMN. ATP + Riboflavin <=> ADP + FMN (R00549, EC 2.7.1.26). Catalysed by riboflavin kinase / FMN adenylyltransferase: ribF (LG542_03730).
FMN <=> FAD. ATP + FMN <=> Diphosphate + FAD (R00161, EC 2.7.7.2). Catalysed by riboflavin kinase / FMN adenylyltransferase: ribF.
D-Fructose 6-phosphate <=> D-Mannose 6-phosphate. D-Mannose 6-phosphate <=> D-Fructose 6-phosphate (R00772, EC 5.3.1.8). Catalysed by mannose-6-phosphate isomerase: manA (LG542_04035).
4-(Cytidine 5'-diphospho)-2-C-methyl-D-erythritol <=> 2-Phospho-4-(cytidine 5'-diphospho)-2-C-methyl-D-erythritol. 4-(Cytidine 5'-diphospho)-2-C-methyl-D-erythritol + ATP <=> 2-Phospho-4-(cytidine 5'-diphospho)-2-C-methyl-D-erythritol + ADP (R05634, EC 2.7.1.148). Catalysed by 4-diphosphocytidyl-2-C-methyl-D-erythritol kinase: LG542_01770.
Anthraniloyl-CoA <=> 2-Methylquinolin-4-ol. Anthraniloyl-CoA + 2 Malonyl-CoA <=> 2-Methylquinolin-4-ol + 3 CO2 + 3 CoA (R12049, EC 2.3.1.-). Catalysed by acyl carrier protein: acpP (LG542_06145).
L-Methionine <=> S-Adenosyl-L-methionine. Orthophosphate + Diphosphate + S-Adenosyl-L-methionine <=> ATP + L-Methionine + H2O (R00177, EC 2.5.1.6). Catalysed by S-adenosylmethionine synthetase: LG542_06880.
3-Dehydroquinate <=> 3-Dehydroshikimate. 3-Dehydroquinate <=> 3-Dehydroshikimate + H2O (R03084, EC 4.2.1.10). Catalysed by 3-dehydroquinate dehydratase I: aroD (LG542_04675).
Shikimate <=> Shikimate 3-phosphate. ATP + Shikimate <=> ADP + Shikimate 3-phosphate (R02412, EC 2.7.1.71). Catalysed by shikimate kinase: LG542_04685.
Ammonia <=> L-Glutamine. ATP + L-Glutamate + Ammonia <=> ADP + Orthophosphate + L-Glutamine (R00253, EC 6.3.1.2). Catalysed by glutamine synthetase: glnA (LG542_03295).
L-Glutamine <=> Carbamoyl phosphate. 2 ATP + L-Glutamine + HCO3- + H2O <=> 2 ADP + Orthophosphate + L-Glutamate + Carbamoyl phosphate (R00575, EC 6.3.5.5). Catalysed by carbamoyl-phosphate synthase large subunit: carB (LG542_04940); carbamoyl-phosphate synthase small subunit: LG542_04935.
2-Dehydropantoate <=> (R)-Pantoate. (R)-Pantoate + NADP+ <=> 2-Dehydropantoate + NADPH + H+ (R02472, EC 1.1.1.169). Catalysed by 2-dehydropantoate 2-reductase: LG542_00230.
Chorismate <=> Prephenate (R01715, EC 5.4.99.5). Catalysed by chorismate mutase: LG542_01715.
trans,trans-Farnesyl diphosphate <=> di-trans,poly-cis-Undecaprenyl diphosphate. trans,trans-Farnesyl diphosphate + 8 Isopentenyl diphosphate <=> di-trans,poly-cis-Undecaprenyl diphosphate + 8 Diphosphate (R06447, EC 2.5.1.31). Catalysed by undecaprenyl diphosphate synthase: LG542_03605.
Malonyl-CoA <=> Dodecanoyl-[acyl-carrier protein]. Malonyl-CoA + Acetyl-CoA <=> Dodecanoyl-[acyl-carrier protein] (R11671). Catalysed by 3-oxoacyl-[acyl-carrier protein] reductase: LG542_06810, LG542_06975.
Phosphoenolpyruvate + Glycerone <=> Pyruvate + Glycerone phosphate (R01012, EC 2.7.1.121). Catalysed by phosphoenolpyruvate---glycerone phosphotransferase subunit DhaK: dhaK (LG542_01780).
Pyruvate <=> Phosphoenolpyruvate. ATP + Pyruvate <=> ADP + Phosphoenolpyruvate (R00200, EC 2.7.1.40). Catalysed by pyruvate kinase: pyk (LG542_05315).
Pyruvate <=> Acetyl-CoA. Pyruvate + CoA + NAD+ <=> Acetyl-CoA + CO2 + NADH + H+ (R00209, EC 1.2.1.104). Catalysed by pyruvate dehydrogenase E1 component subunit alpha: pdhA (LG542_05570); pyruvate dehydrogenase E1 component subunit beta: LG542_05565; dihydrolipoyl dehydrogenase: lpdA; pyruvate dehydrogenase E2 component (dihydrolipoyllysine-residue acetyltransferase): LG542_05560.
Dimethylallyl diphosphate <=> tRNA containing 6-isopentenyladenosine. Dimethylallyl diphosphate + tRNA adenine <=> Diphosphate + tRNA containing 6-isopentenyladenosine (R01122, EC 2.5.1.75). Catalysed by tRNA dimethylallyltransferase: miaA (LG542_03270).
Menaquinone <=> Menaquinol. Menaquinone + H+ + NADH <=> Menaquinol + NAD+ (R02964, EC 1.6.5.2). Catalysed by NAD(P)H dehydrogenase (quinone): LG542_05100.
Phylloquinol <=> Phylloquinone. Phylloquinone + NADH + H+ <=> Phylloquinol + NAD+ (R03816, EC 1.6.5.2). Catalysed by NAD(P)H dehydrogenase (quinone): LG542_05100.
(S)-2-Acetolactate <=> (R)-Acetoin. (S)-2-Acetolactate <=> (R)-Acetoin + CO2 (R02948, EC 4.1.1.5). Catalysed by acetolactate decarboxylase: budA (LG542_05055).
2-Oxoglutarate <=> Succinyl-CoA. 2-Oxoglutarate + CoA + NAD+ <=> Succinyl-CoA + CO2 + NADH + H+ (R08549, EC 1.2.1.105). Catalysed by dihydrolipoyl dehydrogenase: lpdA.
3-Phospho-D-glycerate <=> 3-Phospho-D-glyceroyl phosphate. ATP + 3-Phospho-D-glycerate <=> ADP + 3-Phospho-D-glyceroyl phosphate (R01512, EC 2.7.2.3). Catalysed by phosphoglycerate kinase: LG542_06500.
L-Serine <=> Pyruvate. L-Serine <=> Pyruvate + Ammonia (R00220, EC 4.3.1.17). Catalysed by L-serine dehydratase: sdaAB (LG542_01425), sdaAA (LG542_01430).
2-Phospho-D-glycerate <=> Phosphoenolpyruvate. 2-Phospho-D-glycerate <=> Phosphoenolpyruvate + H2O (R00658, EC 4.2.1.11). Catalysed by enolase 1/2/3: LG542_06490.
2-Phospho-D-glycerate <=> 3-Phospho-D-glycerate (R01518, EC 5.4.2.11). Catalysed by 2,3-bisphosphoglycerate-dependent phosphoglycerate mutase: LG542_08155, LG542_08725.
Ammonia <=> L-Glutamine. L-Glutamine + H2O <=> L-Glutamate + Ammonia (R00256, EC 6.3.5.5). Catalysed by carbamoyl-phosphate synthase large subunit: carB; carbamoyl-phosphate synthase small subunit: LG542_04935.
L-Proline <=> (S)-1-Pyrroline-5-carboxylate. L-Proline + NAD+ <=> (S)-1-Pyrroline-5-carboxylate + NADH + H+ (R01248, EC 1.5.1.2). Catalysed by pyrroline-5-carboxylate reductase: proC (LG542_02085).
L-Proline <=> (S)-1-Pyrroline-5-carboxylate. L-Proline + NADP+ <=> (S)-1-Pyrroline-5-carboxylate + NADPH + H+ (R01251, EC 1.5.1.2). Catalysed by pyrroline-5-carboxylate reductase: proC.
ATP + Glycerol <=> ADP + sn-Glycerol 3-phosphate (R00847, EC 2.7.1.30). Catalysed by glycerol kinase: glpK (LG542_06330).
Phosphatidate <=> CDP-diacylglycerol. CTP + Phosphatidate <=> Diphosphate + CDP-diacylglycerol (R01799, EC 2.7.7.41). Catalysed by phosphatidate cytidylyltransferase: LG542_03610.
Phosphatidate <=> 1-Acyl-sn-glycerol 3-phosphate. Phosphatidate + CoA <=> 1-Acyl-sn-glycerol 3-phosphate + Acyl-CoA (R02241, EC 2.3.1.51). Catalysed by 1-acyl-sn-glycerol-3-phosphate acyltransferase: LG542_03565.
1,2-Diacyl-sn-glycerol <=> Phosphatidate. ATP + 1,2-Diacyl-sn-glycerol <=> ADP + Phosphatidate (R02240, EC 2.7.1.107). Catalysed by diacylglycerol kinase (ATP): LG542_02330.
sn-Glycerol 3-phosphate <=> Glycerone phosphate. sn-Glycerol 3-phosphate + NAD+ <=> Glycerone phosphate + NADH + H+ (R00842, EC 1.1.1.94). Catalysed by glycerol-3-phosphate dehydrogenase (NAD(P)+): LG542_06655.
sn-Glycerol 3-phosphate <=> Glycerone phosphate. sn-Glycerol 3-phosphate + NADP+ <=> Glycerone phosphate + NADPH + H+ (R00844, EC 1.1.1.94). Catalysed by glycerol-3-phosphate dehydrogenase (NAD(P)+): LG542_06655.
sn-Glycerol 3-phosphate <=> Glycerone phosphate. sn-Glycerol 3-phosphate + Oxygen <=> Glycerone phosphate + Hydrogen peroxide (R00846, EC 1.1.3.21). Catalysed by alpha-glycerophosphate oxidase: glpO (LG542_06325).
sn-Glycerol 3-phosphate <=> 1-Acyl-sn-glycerol 3-phosphate. Acyl phosphate + sn-Glycerol 3-phosphate <=> 1-Acyl-sn-glycerol 3-phosphate + Orthophosphate (R12241, EC 2.3.1.275). Catalysed by acyl phosphate:glycerol-3-phosphate acyltransferase: LG542_05045.
D-Ribulose 5-phosphate <=> D-Xylulose 5-phosphate (R01529, EC 5.1.3.1). Catalysed by ribulose-phosphate 3-epimerase: LG542_06180.
D-Fructose 6-phosphate <=> D-Fructose 1,6-bisphosphate. ATP + D-Fructose 6-phosphate <=> ADP + D-Fructose 1,6-bisphosphate (R00756, EC 2.7.1.11). Catalysed by 6-phosphofructokinase 1: pfkA (LG542_05320).
D-Fructose 1,6-bisphosphate <=> Glycerone phosphate + D-Glyceraldehyde 3-phosphate (R01068, EC 4.1.2.13). Catalysed by fructose-bisphosphate aldolase, class II: fba (LG542_02390).
D-Glyceraldehyde 3-phosphate <=> Glycerone phosphate (R01015, EC 5.3.1.1). Catalysed by triosephosphate isomerase (TIM): LG542_06495.
D-Glyceraldehyde 3-phosphate <=> 3-Phospho-D-glyceroyl phosphate. D-Glyceraldehyde 3-phosphate + Orthophosphate + NAD+ <=> 3-Phospho-D-glyceroyl phosphate + NADH + H+ (R01061, EC 1.2.1.12). Catalysed by glyceraldehyde 3-phosphate dehydrogenase (phosphorylating): gap (LG542_06505).
D-Ribose 5-phosphate <=> 5-Phospho-alpha-D-ribose 1-diphosphate. ATP + D-Ribose 5-phosphate <=> AMP + 5-Phospho-alpha-D-ribose 1-diphosphate (R01049, EC 2.7.6.1). Catalysed by ribose-phosphate pyrophosphokinase: LG542_01805.
D-Ribose 5-phosphate <=> D-Ribulose 5-phosphate (R01056, EC 5.3.1.6). Catalysed by ribose 5-phosphate isomerase A: rpiA (LG542_07580).
2-Oxoadipate <=> Glutaryl-CoA. 2-Oxoadipate + CoA + NAD+ <=> Glutaryl-CoA + CO2 + NADH + H+ (R01933, EC 1.2.1.-). Catalysed by dihydrolipoyl dehydrogenase: lpdA.
D-Glucose 1-phosphate <=> alpha-D-Glucose 6-phosphate (R00959, EC 5.4.2.2). Catalysed by phosphoglucomutase: LG542_06640.
alpha-D-Glucose 6-phosphate <=> beta-D-Glucose 6-phosphate (R02739, EC 5.3.1.9). Catalysed by glucose-6-phosphate isomerase: LG542_03885.
beta-D-Glucose 6-phosphate <=> D-Glucono-1,5-lactone 6-phosphate. beta-D-Glucose 6-phosphate + NADP+ <=> D-Glucono-1,5-lactone 6-phosphate + NADPH + H+ (R02736, EC 1.1.1.363, 1.1.1.49). Catalysed by glucose-6-phosphate 1-dehydrogenase: LG542_07440.
D-Glucono-1,5-lactone 6-phosphate <=> 6-Phospho-D-gluconate. D-Glucono-1,5-lactone 6-phosphate + H2O <=> 6-Phospho-D-gluconate (R02035, EC 3.1.1.31). Catalysed by 6-phosphogluconolactonase: LG542_06870.
6-Phospho-D-gluconate <=> D-Ribulose 5-phosphate. 6-Phospho-D-gluconate + NADP+ <=> D-Ribulose 5-phosphate + CO2 + NADPH + H+ (R01528, EC 1.1.1.44). Catalysed by 6-phosphogluconate dehydrogenase: gndA (LG542_03005), gnd (LG542_07680).
6-Phospho-D-gluconate <=> D-Ribulose 5-phosphate. 6-Phospho-D-gluconate + NAD+ <=> D-Ribulose 5-phosphate + CO2 + NADH + H+ (R10221, EC 1.1.1.343). Catalysed by 6-phosphogluconate dehydrogenase: gndA, gnd.
beta-D-Glucose 6-phosphate <=> D-Glucono-1,5-lactone 6-phosphate. beta-D-Glucose 6-phosphate + NAD+ <=> D-Glucono-1,5-lactone 6-phosphate + NADH + H+ (R10907, EC 1.1.1.363). Catalysed by glucose-6-phosphate 1-dehydrogenase: LG542_07440.
alpha-D-Glucose 6-phosphate <=> beta-D-Fructose 6-phosphate (R02740, EC 5.3.1.9). Catalysed by glucose-6-phosphate isomerase: LG542_03885.
alpha-D-Glucose 6-phosphate <=> D-Fructose 6-phosphate (R13199, EC 5.3.1.9). Catalysed by glucose-6-phosphate isomerase: LG542_03885.
D-Glucose 1-phosphate <=> D-Glucose 6-phosphate (R08639, EC 5.4.2.2). Catalysed by phosphoglucomutase: LG542_06640.
D-Glucose 6-phosphate <=> D-Glucose. ATP + D-Glucose <=> ADP + D-Glucose 6-phosphate (R00299, EC 2.7.1.2). Catalysed by glucokinase: LG542_03255.
D-Gluconic acid <=> 6-Phospho-D-gluconate. ATP + D-Gluconic acid <=> ADP + 6-Phospho-D-gluconate (R01737, EC 2.7.1.12). Catalysed by gluconokinase: gntK (LG542_07675).
D-Glucose 6-phosphate <=> D-Fructose 6-phosphate (R00771, EC 5.3.1.9). Catalysed by glucose-6-phosphate isomerase: LG542_03885.
1D-myo-Inositol 3-phosphate <=> myo-Inositol. 1D-myo-Inositol 3-phosphate + H2O <=> myo-Inositol + Orthophosphate (R01187, EC 3.1.3.25). Catalysed by myo-inositol-1(or 4)-monophosphatase: LG542_00720, LG542_05545.
Fe-coproporphyrin III <=> Coproporphyrin III. Fe-coproporphyrin III + 2 H+ <=> Coproporphyrin III + Fe2+ (R11329, EC 4.99.1.9). Catalysed by protoporphyrin/coproporphyrin ferrochelatase: LG542_06785.
AMP <=> ADP. ATP + AMP <=> 2 ADP (R00127, EC 2.7.4.3). Catalysed by adenylate kinase: LG542_01145.
IMP <=> Xanthosine 5'-phosphate. IMP + NAD+ + H2O <=> Xanthosine 5'-phosphate + NADH + H+ (R01130, EC 1.1.1.205). Catalysed by IMP dehydrogenase: guaB (LG542_07785).
Xanthosine 5'-phosphate <=> Xanthine. Xanthosine 5'-phosphate + Diphosphate <=> Xanthine + 5-Phospho-alpha-D-ribose 1-diphosphate (R02142, EC 2.4.2.22, 2.4.2.8). Catalysed by hypoxanthine phosphoribosyltransferase: hpt (LG542_02015); xanthine phosphoribosyltransferase: LG542_02255.
L-Asparagine <=> L-Aspartate. L-Asparagine + H2O <=> L-Aspartate + Ammonia (R00485, EC 3.5.1.1). Catalysed by L-asparaginase: LG542_01635.
L-Asparagine <=> L-Aspartate. ATP + L-Aspartate + L-Glutamine + H2O <=> AMP + Diphosphate + L-Asparagine + L-Glutamate (R00578, EC 6.3.5.4). Catalysed by asparagine synthase (glutamine-hydrolysing): asnB (LG542_06380).
(S)-Lactate <=> Pyruvate. (S)-Lactate + NAD+ <=> Pyruvate + NADH + H+ (R00703, EC 1.1.1.27). Catalysed by L-lactate dehydrogenase: LG542_01975.
Ethanol <=> Acetaldehyde. Ethanol + NAD+ <=> Acetaldehyde + NADH + H+ (R00754, EC 1.1.1.1). Catalysed by acetaldehyde dehydrogenase / alcohol dehydrogenase: adhE (LG542_07450).
alpha-D-Glucose <=> beta-D-Glucose (R01602, EC 5.1.3.3). Catalysed by aldose 1-epimerase: LG542_05780.
beta-D-Glucose <=> beta-D-Glucose 6-phosphate. ATP + beta-D-Glucose <=> ADP + beta-D-Glucose 6-phosphate (R01600, EC 2.7.1.2). Catalysed by glucokinase: LG542_03255.
Apo-[acyl-carrier protein] <=> Acyl-carrier protein. CoA + Apo-[acyl-carrier protein] <=> Adenosine 3',5'-bisphosphate + Acyl-carrier protein (R01625, EC 2.7.8.7). Catalysed by holo-[acyl-carrier protein] synthase: LG542_01915.
alpha-D-Glucose <=> alpha-D-Glucose 6-phosphate. ATP + alpha-D-Glucose <=> ADP + alpha-D-Glucose 6-phosphate (R01786, EC 2.7.1.2). Catalysed by glucokinase: LG542_03255.
Aminoimidazole ribotide <=> 5-Carboxyamino-1-(5-phospho-D-ribosyl)imidazole. ATP + Aminoimidazole ribotide + HCO3- <=> ADP + Orthophosphate + 5-Carboxyamino-1-(5-phospho-D-ribosyl)imidazole (R07404, EC 6.3.4.18). Catalysed by 5-(carboxyamino)imidazole ribonucleotide synthase: LG542_02260.
1-(5'-Phosphoribosyl)-5-amino-4-(N-succinocarboxamide)-imidazole <=> 1-(5'-Phosphoribosyl)-5-amino-4-imidazolecarboxamide. 1-(5'-Phosphoribosyl)-5-amino-4-(N-succinocarboxamide)-imidazole <=> Fumarate + 1-(5'-Phosphoribosyl)-5-amino-4-imidazolecarboxamide (R04559, EC 4.3.2.2). Catalysed by adenylosuccinate lyase: purB (LG542_02265).
Links Sinigrin and Sinigrin-6-phosphate. Sinigrin + Protein N(pi)-phospho-L-histidine <=> Sinigrin-6-phosphate + Protein histidine (R13791, EC 2.7.1.-). Catalysed by beta-glucoside PTS system EIICBA component: LG542_00460, LG542_00855, LG542_01650, LG542_03825, LG542_08020, LG542_08515.
UDP-glucose <=> D-Glucose 1-phosphate. UTP + D-Glucose 1-phosphate <=> Diphosphate + UDP-glucose (R00289, EC 2.7.7.9). Catalysed by UTP--glucose-1-phosphate uridylyltransferase: galU (LG542_02525).
D-Fructose <=> D-Fructose 6-phosphate. ATP + D-Fructose <=> ADP + D-Fructose 6-phosphate (R00760, EC 2.7.1.4). Catalysed by fructokinase: LG542_07200.
Enzyme N6-(dihydrolipoyl)lysine + NAD+ <=> Enzyme N6-(lipoyl)lysine + NADH + H+ (R07618, EC 1.8.1.4). Catalysed by dihydrolipoyl dehydrogenase: lpdA.
Sinigrin-6-phosphate + H2O <=> Allyl isothiocyanate + Sulfate + D-Glucose 6-phosphate (R13792, EC 3.2.1.86). Catalysed by 6-phospho-beta-glucosidase: LG542_00465, LG542_00860, LG542_00880, LG542_01225, LG542_01390, LG542_01655, LG542_02380, LG542_03680, LG542_03915, ascB (LG542_08025), LG542_08510.

Other genes on the map:
plsX (LG542_06150): phosphate acyltransferase PlsX [K03621; EC 2.3.1.274]

Name of this pathway: Biosynthesis of secondary metabolites - Latilactobacillus graminis
KEGG pathway lgm01110
Class: Pathway map

Modules complete in this genome:
C10-C20 isoprenoid biosynthesis, bacteria (M00364)
dTDP-L-Rha biosynthesis, Glc-1P => dTDP-L-Rha (M00793)
